Organism: Homo sapiens
Category: Metabolic

Description:
A triglyceride (TG, triacylglycerol, TAG, or triacylglyceride) is an ester derived from glycerol and three fatty acids. Triglycerides are the main constituents of body fat in humans and other animals, as well as vegetable fat. They are also present in the blood to enable the bidirectional transference of adipose fat and blood glucose from the liver, and are a major component of human skin oils. (Wikipedia) De novo biosynthesis of triglycerides is also known as the phosphatidic acid pathway, and it is mainly associated with the liver and adipose tissue. All membrane-localized enzymes are coloured dark green in the image. First, dihydroxyacetone phosphate (or glycerone phosphate) from glycolysis is used by the cytosolic enzyme glycerol-3-phosphate dehydrogenase [NAD(+)] to synthesize sn-glycerol 3-phosphate. Second, the mitochondrial outer membrane enzyme glycerol-3-phosphate acyltransferase esterifies an acyl-group to the sn-1 position of sn-glycerol 3-phosphate to form 1-acyl-sn-glycerol 3-phosphate (lysophosphatidic acid or LPA). The next three steps are localized to the endoplasmic reticulum membrane. The enzyme 1-acyl-sn-glycerol-3-phosphate acyltransferase converts LPA into phosphatidic acid (1,2-diacyl-sn-glycerol 3-phosphate) by esterifying an acyl-group to the sn-2 position of the glycerol backbone. Next, magnesium-dependent phosphatidate phosphatase catalyzes the conversion of phosphatidic acid into diacylglycerol. Last, the enzyme diacylglycerol O-acyltransferase synthesizes triacylglycerol from diacylglycerol and a fatty acyl-CoA.

Reactions:
1. NADH + Dihydroxyacetone phosphate + Hydrogen Ion => NAD + Glycerol 3-phosphate; catalyst: Glycerol-3-phosphate dehydrogenase [NAD(+)], cytoplasmic (GPD1)
2. Palmityl-CoA + Glycerol 3-phosphate => Coenzyme A + LPA(16:0/0:0); catalyst: Glycerol-3-phosphate acyltransferase 1, mitochondrial (GPAM)
3. Osbondoyl-CoA + LPA(16:0/0:0) => Coenzyme A + PA(16:0/22:5(4Z,7Z,10Z,13Z,16Z)); catalyst: 1-acyl-sn-glycerol-3-phosphate acyltransferase alpha (AGPAT1)
4. Water + PA(16:0/22:5(4Z,7Z,10Z,13Z,16Z)) => DG(16:0/22:5(4Z,7Z,10Z,13Z,16Z)/0:0) + Phosphate; catalyst: Phosphatidate phosphatase LPIN1 (LPIN1)
5. DG(16:0/22:5(4Z,7Z,10Z,13Z,16Z)/0:0) + Palmitoleyl-CoA => TG(16:0/22:5(4Z,7Z,10Z,13Z,16Z)/16:1(9Z)) + Coenzyme A; catalyst: Diacylglycerol O-acyltransferase 1 (DGAT1)

Linked pathways:
Glycolysis via Dihydroxyacetone phosphate

Proteins:
Glycerol-3-phosphate acyltransferase 1, mitochondrial (GPAM, Q9HCL2); Glycerol-3-phosphate dehydrogenase [NAD(+)], cytoplasmic (GPD1, P21695); 1-acyl-sn-glycerol-3-phosphate acyltransferase alpha (AGPAT1, Q99943); Diacylglycerol O-acyltransferase 1 (DGAT1, O75907); Phosphatidate phosphatase LPIN1 (LPIN1, Q14693)

Metabolites:
Coenzyme A; DG(16:0/22:5(4Z,7Z,10Z,13Z,16Z)/0:0); Dihydroxyacetone phosphate; Glycerol 3-phosphate; Hydrogen Ion; LPA(16:0/0:0); NAD; NADH; Osbondoyl-CoA; PA(16:0/22:5(4Z,7Z,10Z,13Z,16Z)); Palmitoleyl-CoA; Palmityl-CoA; Phosphate; TG(16:0/22:5(4Z,7Z,10Z,13Z,16Z)/16:1(9Z)); Water

References:
PMID 18238778, PMID 21873652, PMID 16214399, PMID 8944226, PMID 24549054, PMID 7772607, PMID 14702039, PMID 17974005

Pathway: De Novo Triacylglycerol Biosynthesis TG(16:0/22:5(4Z,7Z,10Z,13Z,16Z)/16:1(9Z)) (SMP0018076, PW018951)